Metabolic pathways - Alligator sinensis (Chinese alligator) (part 8 of 14)
KEGG pathway asn01100
Organism: Alligator sinensis (Chinese alligator) (Eukaryotes > Animals > Reptiles > Crocodylia)
Genes are placed on KEGG's reference pathway by orthology. The organism may not use every step.

## Further reactions
  Propanoyl-CoA <=> 2-Methylacetoacetyl-CoA. Propanoyl-CoA + Acetyl-CoA <=> CoA + 2-Methylacetoacetyl-CoA (R00927, EC 2.3.1.16). Catalysed by acetyl-CoA acyltransferase 2: ACAA2; acetyl-CoA acyltransferase: HADHB; acetyl-CoA acyltransferase 1: ACAA1.
  Propanoyl-CoA <=> Enzyme N6-(S-propyldihydrolipoyl)lysine. Propanoyl-CoA + Enzyme N6-(dihydrolipoyl)lysine <=> CoA + Enzyme N6-(S-propyldihydrolipoyl)lysine (R10998, EC 2.3.1.168). Catalysed by 2-oxoisovalerate dehydrogenase E2 component (dihydrolipoyl transacylase): DBT.
  2,5-Dichloro-4-oxohex-2-enedioate <=> 2,5-Dichloro-carboxymethylenebut-2-en-4-olide. 2,5-Dichloro-carboxymethylenebut-2-en-4-olide + H2O <=> 2,5-Dichloro-4-oxohex-2-enedioate (R06835, EC 3.1.1.45). Catalysed by carboxymethylenebutenolidase: 102386996, 102387245, 106721788.
  L-Glutamate <=> L-Glutamine. L-Glutamine + H2O <=> L-Glutamate + Ammonia (R00256, EC 3.5.1.2, 6.3.5.5). Catalysed by glutaminase: GLS (102378007); carbamoyl-phosphate synthase / aspartate carbamoyltransferase / dihydroorotase: CAD.
  2-Oxoglutaramate <=> 2-Oxoglutarate. 2-Oxoglutaramate + H2O <=> 2-Oxoglutarate + Ammonia (R00269, EC 3.5.1.3). Catalysed by omega-amidase: NIT2 (102367749).
  L-Glutamate <=> (S)-1-Pyrroline-5-carboxylate. (S)-1-Pyrroline-5-carboxylate + NAD+ + 2 H2O <=> L-Glutamate + NADH + H+ (R00707, EC 1.2.1.88). Catalysed by 1-pyrroline-5-carboxylate dehydrogenase: ALDH4A1.
  2-Oxoglutarate <=> L-Glutamate. L-Glutamate + NAD+ + H2O <=> 2-Oxoglutarate + Ammonia + NADH + H+ (R00243, EC 1.4.1.3). Catalysed by glutamate dehydrogenase (NAD(P)+): GLUD1, 102386394.
  Glycine + 2-Oxoglutarate <=> Glyoxylate + L-Glutamate. Glycine + H2O + Oxygen <=> Glyoxylate + Ammonia + Hydrogen peroxide (R00366, EC 1.4.3.3). Catalysed by D-amino-acid oxidase: DAO (102368994).
  Glyoxylate <=> Glycolate. Glycolate + NADP+ <=> Glyoxylate + NADPH + H+ (R00465, EC 1.1.1.79). Catalysed by glyoxylate/hydroxypyruvate reductase: 102368517, 102371638.
  Glyoxylate <=> (4R)-4-Hydroxy-2-oxoglutarate. (4R)-4-Hydroxy-2-oxoglutarate <=> Pyruvate + Glyoxylate (R00471, EC 4.1.3.16). Catalysed by 4-hydroxy-2-oxoglutarate aldolase: HOGA1 (102382587).
  (4R)-4-Hydroxy-2-oxoglutarate <=> L-erythro-4-Hydroxyglutamate. L-erythro-4-Hydroxyglutamate + 2-Oxoglutarate <=> (4R)-4-Hydroxy-2-oxoglutarate + L-Glutamate (R05052, EC 2.6.1.1). Catalysed by aspartate aminotransferase, cytoplasmic: GOT1L1, GOT1; aspartate aminotransferase, mitochondrial: GOT2.
  L-erythro-4-Hydroxyglutamate <=> L-1-Pyrroline-3-hydroxy-5-carboxylate. L-1-Pyrroline-3-hydroxy-5-carboxylate + NAD+ + 2 H2O <=> L-erythro-4-Hydroxyglutamate + NADH + H+ (R04444, EC 1.2.1.88). Catalysed by 1-pyrroline-5-carboxylate dehydrogenase: ALDH4A1.
  L-erythro-4-Hydroxyglutamate <=> L-1-Pyrroline-3-hydroxy-5-carboxylate. L-1-Pyrroline-3-hydroxy-5-carboxylate + NADP+ + 2 H2O <=> L-erythro-4-Hydroxyglutamate + NADPH + H+ (R04445, EC 1.2.1.88). Catalysed by 1-pyrroline-5-carboxylate dehydrogenase: ALDH4A1.
  L-erythro-4-Hydroxyglutamate <=> L-4-Hydroxyglutamate semialdehyde. L-erythro-4-Hydroxyglutamate + NADH + H+ <=> L-4-Hydroxyglutamate semialdehyde + NAD+ + H2O (R05051, EC 1.2.1.88). Catalysed by 1-pyrroline-5-carboxylate dehydrogenase: ALDH4A1.
  L-Serine + Glyoxylate <=> Glycine + Hydroxypyruvate. L-Serine + Pyruvate <=> Hydroxypyruvate + L-Alanine (R00585, EC 2.6.1.51). Catalysed by alanine-glyoxylate transaminase / serine-glyoxylate transaminase / serine-pyruvate transaminase: AGXT.
  Pyridoxine <=> Pyridoxine phosphate. ATP + Pyridoxine <=> ADP + Pyridoxine phosphate (R01909, EC 2.7.1.35). Catalysed by pyridoxine kinase: PDXK (102382667).
  Pyridoxine <=> Pyridoxine phosphate. Pyridoxine + Orthophosphate <=> Pyridoxine phosphate + H2O (R01911, EC 3.1.3.74). Catalysed by pyridoxal phosphatase: PDXP (102376120); pyridoxal phosphate phosphatase PHOSPHO2: PHOSPHO2 (102382568).
  Hydroxypyruvate <=> 2-Hydroxy-3-oxopropanoate (R01394, EC 5.3.1.22). Catalysed by hydroxypyruvate isomerase: HYI (102377531).
  Glycine <=> L-2-Amino-3-oxobutanoic acid. Acetyl-CoA + Glycine <=> CoA + L-2-Amino-3-oxobutanoic acid (R00371, EC 2.3.1.29). Catalysed by glycine C-acetyltransferase: GCAT (102386186).
  Glycine <=> L-Threonine. L-Threonine <=> Glycine + Acetaldehyde (R00751, EC 4.1.2.48). Catalysed by threonine aldolase: 102386472.
  L-Threonine <=> L-2-Amino-3-oxobutanoic acid. L-Threonine + NAD+ <=> L-2-Amino-3-oxobutanoic acid + NADH + H+ (R01465, EC 1.1.1.103). Catalysed by threonine 3-dehydrogenase: 102371230.
  L-Aspartate <=> N-Acetyl-L-aspartate. Acetyl-CoA + L-Aspartate <=> CoA + N-Acetyl-L-aspartate (R00487, EC 2.3.1.17). Catalysed by aspartate N-acetyltransferase: ASPNAT (102374815).
  L-Aspartate <=> N-Acetyl-L-aspartate. N-Acetyl-L-aspartate + H2O <=> Acetate + L-Aspartate (R00488, EC 3.5.1.15). Catalysed by aspartoacylase: ASPA (102386537).
  D-Aspartate <=> Oxaloacetate. D-Aspartate + H2O + Oxygen <=> Oxaloacetate + Ammonia + Hydrogen peroxide (R00359, EC 1.4.3.1). Catalysed by D-aspartate oxidase: 102388586.
  Acetate <=> Acetyl-CoA. Acetyl-CoA + H2O <=> CoA + Acetate (R00227, EC 3.1.2.1). Catalysed by acetyl-CoA hydrolase: ACOT12 (102379080).
  Acetate <=> Acetyl adenylate. ATP + Acetate <=> Diphosphate + Acetyl adenylate (R00316, EC 6.2.1.1). Catalysed by acetyl-CoA synthetase: ACSS2, ACSS1, 102387058.
  Acetyl adenylate <=> Acetyl-CoA. Acetyl adenylate + CoA <=> AMP + Acetyl-CoA (R00236, EC 6.2.1.1). Catalysed by acetyl-CoA synthetase: ACSS2, ACSS1, 102387058.
  Acetaldehyde <=> Acetate. Acetaldehyde + NAD+ + H2O <=> Acetate + NADH + H+ (R00710, EC 1.2.1.3). Catalysed by aldehyde dehydrogenase (NAD+): ALDH2, ALDH16A1, ALDH3A2; aldehyde dehydrogenase family 9 member A1: ALDH9A1; aldehyde dehydrogenase family 7 member A1: ALDH7A1.
  Acetaldehyde <=> Acetate. Acetaldehyde + NADP+ + H2O <=> Acetate + NADPH + H+ (R00711, EC 1.2.1.5). Catalysed by aldehyde dehydrogenase (NAD(P)+): 102380358, 102380930, 102385864.
  Pyruvate <=> (R)-Lactate. (R)-Lactate + 2 Ferricytochrome c <=> Pyruvate + 2 Ferrocytochrome c + 2 H+ (R00197, EC 1.1.2.4). Catalysed by D-lactate dehydrogenase (cytochrome): LDHD (102376602).
  Acetyl phosphate <=> Acetate. Acetyl phosphate + H2O <=> Acetate + Orthophosphate (R00317, EC 3.6.1.7). Catalysed by acylphosphatase: 102369068, ACYP1 (102372930), ACYP2 (102382379).
  Pyruvate <=> Acetyl-CoA. Pyruvate + CoA + NAD+ <=> Acetyl-CoA + CO2 + NADH + H+ (R00209, EC 1.2.1.104). Catalysed by pyruvate dehydrogenase E1 component subunit alpha: PDHA1 (102368429); pyruvate dehydrogenase E1 component subunit beta: PDHB (102383344); dihydrolipoyl dehydrogenase: DLD; pyruvate dehydrogenase E2 component (dihydrolipoyllysine-residue acetyltransferase): DLAT (102374900).
  Pyruvate <=> (S)-Lactate. (S)-Lactate + NAD+ <=> Pyruvate + NADH + H+ (R00703, EC 1.1.1.27). Catalysed by L-lactate dehydrogenase: LDHB (102375467), LDHA (102383352).
  Pyruvate <=> L-Cysteine. L-Cysteine + H2O <=> Hydrogen sulfide + Pyruvate + Ammonia (R00782, EC 4.4.1.1, 4.4.1.13). Catalysed by kynurenine---oxoglutarate transaminase / cysteine-S-conjugate beta-lyase / glutamine---phenylpyruvate transaminase: KYAT3, KYAT1; cystathionine gamma-lyase: CTH.
  L-Cystine <=> Thiocysteine. L-Cystine + H2O <=> Pyruvate + Ammonia + Thiocysteine (R02408, EC 4.4.1.1, 4.4.1.13). Catalysed by kynurenine---oxoglutarate transaminase / cysteine-S-conjugate beta-lyase / glutamine---phenylpyruvate transaminase: KYAT3, KYAT1; cystathionine gamma-lyase: CTH.
  L-Cysteate <=> 3-Sulfopyruvate. L-Cysteate + 2-Oxoglutarate <=> 3-Sulfopyruvate + L-Glutamate (R02433, EC 2.6.1.1). Catalysed by aspartate aminotransferase, cytoplasmic: GOT1L1, GOT1; aspartate aminotransferase, mitochondrial: GOT2.
  Pyruvate <=> Mercaptopyruvate. Mercaptopyruvate + Thioredoxin <=> Hydrogen sulfide + Pyruvate + Thioredoxin disulfide (R03105, EC 2.8.1.2). Catalysed by thiosulfate/3-mercaptopyruvate sulfurtransferase: MPST (102368954), TST (102369476).
  Mercaptopyruvate <=> L-Cysteine. L-Cysteine + 2-Oxoglutarate <=> Mercaptopyruvate + L-Glutamate (R00895, EC 2.6.1.3). Catalysed by cysteine transaminase: CISD1 (102377599).
  3-Sulfinylpyruvate <=> 3-Sulfino-L-alanine. 3-Sulfino-L-alanine + 2-Oxoglutarate <=> 3-Sulfinylpyruvate + L-Glutamate (R02619, EC 2.6.1.1). Catalysed by aspartate aminotransferase, cytoplasmic: GOT1L1, GOT1; aspartate aminotransferase, mitochondrial: GOT2.
  3-Sulfino-L-alanine <=> L-Cysteine. L-Cysteine + Oxygen <=> 3-Sulfino-L-alanine (R00893, EC 1.13.11.20). Catalysed by cysteine dioxygenase: CDO1 (102375863).
  L-Cysteine + [Enzyme]-cysteine <=> [Enzyme]-S-sulfanylcysteine. [Enzyme]-cysteine + L-Cysteine <=> [Enzyme]-S-sulfanylcysteine + L-Alanine (R07460, EC 2.8.1.7). Catalysed by cysteine desulfurase: NFS1 (102383238).
  3-Sulfino-L-alanine <=> Hypotaurine. 3-Sulfino-L-alanine <=> Hypotaurine + CO2 (R02466, EC 4.1.1.15, 4.1.1.29). Catalysed by glutamate decarboxylase: 102371040, GAD2; sulfinoalanine decarboxylase / aspartate 1-decarboxylase: CSAD, GADL1.
  Taurine <=> L-Cysteate. L-Cysteate <=> Taurine + CO2 (R01682, EC 4.1.1.15, 4.1.1.29). Catalysed by glutamate decarboxylase: 102371040, GAD2; sulfinoalanine decarboxylase / aspartate 1-decarboxylase: CSAD, GADL1.
  Hypotaurine <=> Taurine. Hypotaurine + NADPH + H+ + Oxygen <=> Taurine + NADP+ + H2O (R12959, EC 1.8.1.-). Catalysed by dimethylaniline monooxygenase (N-oxide forming) / hypotaurine monooxygenase: FMO2 (102371711), 102371956, 102372865, 102373121, 102377542, 102384711, 102384967.
  Mercaptopyruvate <=> L-Cysteine. L-Cysteine + 2-Oxoglutarate <=> Mercaptopyruvate + Glutamate (R00896, EC 2.6.1.1). Catalysed by aspartate aminotransferase, cytoplasmic: GOT1L1, GOT1; aspartate aminotransferase, mitochondrial: GOT2.
  Phosphoenolpyruvate <=> Pyruvate. Nucleoside triphosphate + Pyruvate <=> NDP + Phosphoenolpyruvate (R02320, EC 2.7.1.40). Catalysed by pyruvate kinase: PKM; pyruvate kinase isozymes R/L: PKLR.
  Oxaloacetate <=> L-Aspartate. L-Aspartate + H2O + Oxygen <=> Oxaloacetate + Ammonia + Hydrogen peroxide (R00357, EC 1.4.3.2). Catalysed by L-amino-acid oxidase: 102368180, 102384151, 102384392.
  2-Oxoglutarate <=> Succinyl-CoA. 2-Oxoglutarate + CoA + NAD+ <=> Succinyl-CoA + CO2 + NADH + H+ (R08549, EC 1.2.1.105). Catalysed by 2-oxoglutarate dehydrogenase E1 component: OGDHL, OGDH; dihydrolipoyl dehydrogenase: DLD; 2-oxoglutarate dehydrogenase E2 component (dihydrolipoamide succinyltransferase): DLST.
  D-Glutamate <=> D-Glutamine. D-Glutamine + H2O <=> D-Glutamate + Ammonia (R01579, EC 3.5.1.2). Catalysed by glutaminase: GLS.
  D-Glutamate <=> 5-Oxo-D-proline. D-Glutamate <=> 5-Oxo-D-proline + H2O (R01583, EC 4.2.1.48). Catalysed by D-glutamate cyclase: DGLUCY (102380281).
  trans,trans-Farnesyl diphosphate <=> Squalene. 2 trans,trans-Farnesyl diphosphate + NADPH + H+ <=> Squalene + 2 Diphosphate + NADP+ (R06223, EC 2.5.1.21). Catalysed by farnesyl-diphosphate farnesyltransferase: 102368591, 102380768, 102385901.
  Lanosterol <=> 4,4-Dimethyl-5alpha-cholesta-8,14,24-trien-3beta-ol. Lanosterol + 6 Reduced ferredoxin + 6 H+ + 3 Oxygen <=> 4,4-Dimethyl-5alpha-cholesta-8,14,24-trien-3beta-ol + Formate + 6 Oxidized ferredoxin + 4 H2O (R12323, EC 1.14.15.36). Catalysed by sterol 14alpha-demethylase: 102386214.
  Zymosterol <=> 5alpha-Cholesta-7,24-dien-3beta-ol (R04804, EC 5.3.3.5). Catalysed by cholestenol Delta-isomerase: EBP.
  Desmosterol <=> Cholesterol. Cholesterol + NADP+ <=> Desmosterol + H+ + NADPH (R01457, EC 1.3.1.72). Catalysed by Delta24-sterol reductase: DHCR24.
  7-Dehydrodesmosterol <=> 7-Dehydrocholesterol. 7-Dehydrodesmosterol + NADPH + H+ <=> 7-Dehydrocholesterol + NADP+ (R07507, EC 1.3.1.72). Catalysed by Delta24-sterol reductase: DHCR24.
  Lathosterol <=> 5alpha-Cholesta-7,24-dien-3beta-ol. Lathosterol + NADP+ <=> 5alpha-Cholesta-7,24-dien-3beta-ol + NADPH + H+ (R05703, EC 1.3.1.72). Catalysed by Delta24-sterol reductase: DHCR24.
  2-Methylpropanoyl-CoA <=> 2-Methylprop-2-enoyl-CoA. 2-Methylpropanoyl-CoA + Acceptor <=> 2-Methylprop-2-enoyl-CoA + Reduced acceptor (R02661, EC 1.3.8.1, 1.3.8.5, 1.3.8.7, 1.3.99.-). Catalysed by butyryl-CoA dehydrogenase: ACADS; acyl-CoA dehydrogenase: ACADM; short-chain 2-methylacyl-CoA dehydrogenase: ACADSB; isobutyryl-CoA dehydrogenase: ACAD8 (102374634).
  2-Methylprop-2-enoyl-CoA <=> (S)-3-Hydroxyisobutyryl-CoA. 2-Methylprop-2-enoyl-CoA + H2O <=> (S)-3-Hydroxyisobutyryl-CoA (R04224, EC 4.2.1.17). Catalysed by enoyl-CoA hydratase: ECHS1; enoyl-CoA hydratase / 3-hydroxyacyl-CoA dehydrogenase / 3,2-trans-enoyl-CoA isomerase: EHHADH; enoyl-CoA hydratase / long-chain 3-hydroxyacyl-CoA dehydrogenase: HADHA.
  (S)-3-Hydroxyisobutyryl-CoA <=> (S)-3-Hydroxyisobutyrate. (S)-3-Hydroxyisobutyryl-CoA + H2O <=> CoA + (S)-3-Hydroxyisobutyrate (R05064, EC 3.1.2.4). Catalysed by 3-hydroxyisobutyryl-CoA hydrolase: HIBCH.
  (S)-3-Hydroxyisobutyrate <=> (S)-Methylmalonate semialdehyde. (S)-3-Hydroxyisobutyrate + NAD+ <=> (S)-Methylmalonate semialdehyde + NADH + H+ (R05066, EC 1.1.1.31). Catalysed by 3-hydroxyisobutyrate dehydrogenase: HIBADH (102387694).
  (S)-Methylmalonate semialdehyde <=> Propanoyl-CoA. (S)-Methylmalonate semialdehyde + CoA + NAD+ <=> Propanoyl-CoA + CO2 + NADH + H+ (R00935, EC 1.2.1.27). Catalysed by malonate-semialdehyde dehydrogenase (acetylating) / methylmalonate-semialdehyde dehydrogenase: ALDH6A1.
  (S)-Methylmalonate semialdehyde <=> Methylmalonate. (S)-Methylmalonate semialdehyde + NAD+ + H2O <=> Methylmalonate + NADH + H+ (R03869, EC 1.2.1.3). Catalysed by aldehyde dehydrogenase (NAD+): ALDH2, ALDH16A1, ALDH3A2; aldehyde dehydrogenase family 9 member A1: ALDH9A1; aldehyde dehydrogenase family 7 member A1: ALDH7A1.
  (S)-Methylmalonate semialdehyde <=> Methylmalonate. Methylmalonate + Hydrogen peroxide <=> (S)-Methylmalonate semialdehyde + Oxygen + H2O (R03871, EC 1.2.3.1). Catalysed by aldehyde oxidase: 102376558, 102377274, 102377506, 102383614.
  (S)-Methylmalonate semialdehyde <=> L-3-Aminoisobutanoate. L-3-Aminoisobutanoate + 2-Oxoglutarate <=> (S)-Methylmalonate semialdehyde + L-Glutamate (R04188, EC 2.6.1.22). Catalysed by 4-aminobutyrate aminotransferase / (S)-3-amino-2-methylpropionate transaminase: ABAT.
  2-Methylpropanoyl-CoA <=> [Dihydrolipoyllysine-residue (2-methylpropanoyl)transferase] S-(2-methylpropanoyl)dihydrolipoyllysine. 2-Methylpropanoyl-CoA + Enzyme N6-(dihydrolipoyl)lysine <=> CoA + [Dihydrolipoyllysine-residue (2-methylpropanoyl)transferase] S-(2-methylpropanoyl)dihydrolipoyllysine (R02662, EC 2.3.1.168). Catalysed by 2-oxoisovalerate dehydrogenase E2 component (dihydrolipoyl transacylase): DBT.
  (9Z,12Z,15Z)-Octadecatrienoic acid <=> Phosphatidylcholine. Phosphatidylcholine + H2O <=> 1-Acyl-sn-glycero-3-phosphocholine + (9Z,12Z,15Z)-Octadecatrienoic acid (R07859, EC 3.1.1.4). Catalysed by secretory phospholipase A2: 102368598, 102372245, 102373710, PLA2G1B (102374548), 102375479, 102375729, PLA2G12B (102375888), PLA2G3 (102382185), PLA2G10 (102383836), PLA2G12A (102388107); phospholipase B1, membrane-associated: PLB1 (102371440); cytosolic phospholipase A2: PLA2G4A (102368866), 102377714, 102383974, 102384716, 102384971, 102385224, 102385462, PLA2G4C (102385470), 102385707, 102385959, 102386211, 102386454, 102387013, 112548143; HRAS-like suppressor 3: 102368407, 102368654, 102371845, 102376076, 102382502.
  Phosphatidylcholine <=> Phosphatidate. Phosphatidylcholine + H2O <=> Phosphatidate + Choline (R01310, EC 3.1.4.4). Catalysed by phospholipase D1/2: PLD1 (102371892); phospholipase D3/4: PLD4 (102373519), PLD3 (102374006), 102377759.
  Phosphatidylcholine <=> Phosphatidylserine. Phosphatidylcholine + L-Serine <=> Phosphatidylserine + Choline (R07377). Catalysed by phosphatidylserine synthase 1: PTDSS1 (102375553).
  (9Z,12Z,15Z)-Octadecatrienoic acid <=> Phosphatidylcholine. Phosphatidylcholine + H2O <=> 2-Acyl-sn-glycero-3-phosphocholine + (9Z,12Z,15Z)-Octadecatrienoic acid (R07860, EC 3.1.1.32). Catalysed by HRAS-like suppressor 3: 102368407, 102368654, 102371845, 102376076, 102382502.
  Phenylpyruvate <=> 2-Hydroxyphenylacetate. Phenylpyruvate + Oxygen <=> 2-Hydroxyphenylacetate + CO2 (R01372, EC 1.13.11.27). Catalysed by 4-hydroxyphenylpyruvate dioxygenase: HPD.
  Phenylpyruvate <=> 2-Hydroxy-3-phenylpropenoate (R01378, EC 5.3.2.1). Catalysed by phenylpyruvate tautomerase: 102383931.
  L-Phenylalanine <=> Phenylpyruvate. L-Phenylalanine + H2O + Oxygen <=> Phenylpyruvate + Ammonia + Hydrogen peroxide (R00689, EC 1.4.3.2). Catalysed by L-amino-acid oxidase: 102368180, 102384151, 102384392.
  Phenylacetic acid <=> Phenylacetaldehyde. Phenylacetaldehyde + NAD+ + H2O <=> Phenylacetic acid + NADH + H+ (R02536, EC 1.2.1.5). Catalysed by aldehyde dehydrogenase (NAD(P)+): 102380358, 102380930, 102385864.
  Phenylacetic acid <=> Phenylacetaldehyde. Phenylacetaldehyde + NADP+ + H2O <=> Phenylacetic acid + NADPH + H+ (R02537, EC 1.2.1.5). Catalysed by aldehyde dehydrogenase (NAD(P)+): 102380358, 102380930, 102385864.
  3-Fumarylpyruvate <=> Fumarate + Pyruvate. 3-Fumarylpyruvate + H2O <=> Fumarate + Pyruvate (R01085, EC 3.7.1.5). Catalysed by acylpyruvate hydrolase: FAHD1 (102388761).
  Gentisate aldehyde <=> 2,5-Dihydroxybenzoate. 2,5-Dihydroxybenzoate + Hydrogen peroxide <=> Gentisate aldehyde + Oxygen + H2O (R02657, EC 1.2.3.1). Catalysed by aldehyde oxidase: 102376558, 102377274, 102377506, 102383614.
  L-Phenylalanine <=> Phenethylamine. L-Phenylalanine <=> Phenethylamine + CO2 (R00699, EC 4.1.1.28). Catalysed by aromatic-L-amino-acid/L-tryptophan decarboxylase: DDC.
  L-Phenylalanine <=> L-Tyrosine. Tetrahydrobiopterin + L-Phenylalanine + Oxygen <=> Dihydrobiopterin + L-Tyrosine + H2O (R01795, EC 1.14.16.1). Catalysed by phenylalanine-4-hydroxylase: PAH (102372044).
  L-Tyrosine + 3,4-Dihydroxy-L-phenylalanine <=> Dopaquinone. 3,4-Dihydroxy-L-phenylalanine + L-Tyrosine + Oxygen <=> Dopaquinone + 3,4-Dihydroxy-L-phenylalanine + H2O (R02078, EC 1.14.18.1). Catalysed by tyrosinase: TYR.
  3-(4-Hydroxyphenyl)pyruvate <=> 2-Hydroxy-3-(4-hydroxyphenyl)propenoate (R03342, EC 5.3.2.1). Catalysed by phenylpyruvate tautomerase: 102383931.
  4-Hydroxyphenylacetaldehyde <=> 4-Hydroxyphenylacetate. 4-Hydroxyphenylacetaldehyde + NAD+ + H2O <=> 4-Hydroxyphenylacetate + NADH + H+ (R02695, EC 1.2.1.5). Catalysed by aldehyde dehydrogenase (NAD(P)+): 102380358, 102380930, 102385864.
  4-Hydroxyphenylacetaldehyde <=> 4-Hydroxyphenylacetate. 4-Hydroxyphenylacetaldehyde + NADP+ + H2O <=> 4-Hydroxyphenylacetate + NADPH + H+ (R02697, EC 1.2.1.5). Catalysed by aldehyde dehydrogenase (NAD(P)+): 102380358, 102380930, 102385864.
  4-Coumaryl alcohol <=> p-Hydroxyphenyl lignin (R04007, EC 1.11.1.7). Catalysed by peroxiredoxin 6: PRDX6 (102385375).
  Coniferyl alcohol <=> Guaiacyl lignin (R02596, EC 1.11.1.7). Catalysed by peroxiredoxin 6: PRDX6.
  Sinapyl alcohol <=> Syringyl lignin (R03919, EC 1.11.1.7). Catalysed by peroxiredoxin 6: PRDX6.
  cis-Aconitate <=> Itaconate. cis-Aconitate <=> Itaconate + CO2 (R02243, EC 4.1.1.6). Catalysed by aconitate decarboxylase: ACOD1 (102369682), 102377148.
  Citrate <=> beta-Citryl-L-glutamate. ATP + Citrate + L-Glutamate <=> ADP + Orthophosphate + beta-Citryl-L-glutamate (R10677, EC 6.3.1.17). Catalysed by beta-citrylglutamate/N-acetylaspartylglutamate synthase: RIMKLB (102373845).
  3-Phospho-D-glyceroyl phosphate <=> 2,3-Bisphospho-D-glycerate (R01662, EC 5.4.2.4). Catalysed by bisphosphoglycerate/phosphoglycerate mutase: BPGM.
  2,3-Bisphospho-D-glycerate <=> 3-Phospho-D-glycerate. 2,3-Bisphospho-D-glycerate + Protein histidine <=> 3-Phospho-D-glycerate + Protein N(tau)-phospho-L-histidine (R01516, EC 5.4.2.11). Catalysed by bisphosphoglycerate/phosphoglycerate mutase: BPGM.
  D-Ribulose 5-phosphate <=> D-Ribulose. ATP + D-Ribulose <=> ADP + D-Ribulose 5-phosphate (R01526, EC 2.7.1.47). Catalysed by D-ribulokinase: FGGY (102370999).
  GTP <=> GMP. GTP + H2O <=> GMP + Diphosphate (R00426, EC 3.6.1.9). Catalysed by ectonucleotide pyrophosphatase/phosphodiesterase family member 1/3: ENPP3, ENPP1.
  GMP <=> GDP. GDP + H2O <=> GMP + Orthophosphate (R00328, EC 3.6.1.5, 3.6.1.6). Catalysed by apyrase: ENTPD1, ENTPD3, 102380815, ENTPD8, 102381801; ectonucleoside triphosphate diphosphohydrolase 5/6: ENTPD5 (102377226), ENTPD6 (102384786); soluble calcium-activated nucleotidase 1: CANT1 (102387737); ectonucleoside triphosphate diphosphohydrolase 4: ENTPD4 (102382407).
  GDP <=> GTP. GTP + H2O <=> GDP + Orthophosphate (R00335, EC 3.6.1.5). Catalysed by apyrase: ENTPD1, ENTPD3, 102380815, ENTPD8, 102381801.
  Guanosine 3'-diphosphate 5'-triphosphate <=> Guanosine 3',5'-bis(diphosphate). Guanosine 3'-diphosphate 5'-triphosphate + H2O <=> Guanosine 3',5'-bis(diphosphate) + Orthophosphate (R03409, EC 3.6.1.11). Catalysed by exopolyphosphatase: PRUNE1 (102383406).
  GDP <=> GTP. GTP + Pyruvate <=> GDP + Phosphoenolpyruvate (R00430, EC 2.7.1.40). Catalysed by pyruvate kinase: PKM; pyruvate kinase isozymes R/L: PKLR.
  GTP <=> 3',5'-Cyclic GMP. GTP <=> 3',5'-Cyclic GMP + Diphosphate (R00434, EC 4.6.1.1, 4.6.1.2). Catalysed by adenylate cyclase 1: ADCY1 (102372645); adenylate cyclase 2: ADCY2 (102383838); adenylate cyclase 3: ADCY3 (102374249); adenylate cyclase 4: ADCY4 (102385636); adenylate cyclase 5: 102387635; adenylate cyclase 6: ADCY6 (102388125); adenylate cyclase 7: ADCY7 (102368976); adenylate cyclase 8: ADCY8 (102369910); adenylate cyclase 9: 102370673, ADCY9 (102373860); adenylate cyclase 10: ADCY10 (102375844); guanylate cyclase soluble subunit alpha: GUCY1A2 (102383277), GUCY1A1 (102383335); guanylate cyclase soluble subunit beta: 102375853, GUCY1B1 (102383096); heat-stable enterotoxin receptor: GUCY2C (102374400); guanylate cyclase 2D/E: GUCY2D (102375187); guanylate cyclase 2F: GUCY2F (102373559); atrial natriuretic peptide receptor 1: NPR1 (102373414); atrial natriuretic peptide receptor 2: NPR2 (102368327), 102369559; guanylate cyclase 2G: 106722154.
  3',5'-Cyclic GMP <=> GMP. 3',5'-Cyclic GMP + H2O <=> GMP (R01234, EC 3.1.4.17, 3.1.4.35). Catalysed by cGMP-inhibited 3',5'-cyclic phosphodiesterase B: PDE3B (102368588); dual 3',5'-cyclic-AMP and -GMP phosphodiesterase 11: PDE11A (102381016); calcium/calmodulin-dependent 3',5'-cyclic nucleotide phosphodiesterase: PDE1C (102375934), PDE1B (102378090), PDE1A (102382307); rod cGMP-specific 3',5'-cyclic phosphodiesterase subunit beta: PDE6B (102369029); cone cGMP-specific 3',5'-cyclic phosphodiesterase subunit alpha': PDE6C (102376891); retinal rod rhodopsin-sensitive cGMP 3',5'-cyclic phosphodiesterase subunit delta: PDE6D (102382557); retinal rod rhodopsin-sensitive cGMP 3',5'-cyclic phosphodiesterase subunit gamma: PDE6G (102369333); retinal cone rhodopsin-sensitive cGMP 3',5'-cyclic phosphodiesterase subunit gamma: PDE6H (102369046); high affinity cGMP-specific 3',5'-cyclic phosphodiesterase 9: PDE9A (102382762); cGMP-specific 3',5'-cyclic phosphodiesterase: PDE5A (102385182); cGMP-dependent 3',5'-cyclic phosphodiesterase: PDE2A (102387474); cAMP and cAMP-inhibited cGMP 3',5'-cyclic phosphodiesterase 10: PDE10A (102380340); cGMP-inhibited 3',5'-cyclic phosphodiesterase A: PDE3A (102372190).
  Guanine <=> GMP. GMP + Diphosphate <=> Guanine + 5-Phospho-alpha-D-ribose 1-diphosphate (R01229, EC 2.4.2.8). Catalysed by hypoxanthine phosphoribosyltransferase: HPRT1 (102377676).
  Xanthine <=> Xanthosine 5'-phosphate. Xanthosine 5'-phosphate + Diphosphate <=> Xanthine + 5-Phospho-alpha-D-ribose 1-diphosphate (R02142, EC 2.4.2.8). Catalysed by hypoxanthine phosphoribosyltransferase: HPRT1.
  Xanthosine 5'-phosphate <=> Xanthosine. Xanthosine 5'-phosphate + H2O <=> Xanthosine + Orthophosphate (R02719, EC 3.1.3.5). Catalysed by 5'-nucleotidase: 102368706, NT5M, NT5C, 102375304, NT5C2, NT5C1A; 5'-nucleotidase: NT5E.
  Xanthosine <=> Xanthine. Xanthosine + Orthophosphate <=> Xanthine + alpha-D-Ribose 1-phosphate (R02297, EC 2.4.2.1). Catalysed by purine-nucleoside phosphorylase: 102367760, PNP, 102380838.
  1,7-Dimethylxanthine <=> 5-Acetylamino-6-formylamino-3-methyluracil (R07940, EC 2.3.1.5). Catalysed by arylamine N-acetyltransferase: 102378789, 102379045, 102379284.
  1,7-Dimethylxanthine <=> 1,7-Dimethyluric acid. 1,7-Dimethylxanthine + Oxygen + H2O <=> 1,7-Dimethyluric acid + Hydrogen peroxide (R07977, EC 1.17.3.2). Catalysed by xanthine dehydrogenase/oxidase: XDH.
  dGTP <=> dGMP. dGTP + H2O <=> dGMP + Diphosphate (R01855, EC 3.6.1.-). Catalysed by XTP/dITP diphosphohydrolase: ITPA (102386480).
  Deoxyguanosine <=> dGMP. ATP + Deoxyguanosine <=> ADP + dGMP (R01967, EC 2.7.1.113). Catalysed by deoxycitidine/deoxyadenosine/deoxyguanosine kinase: DCK (102381619), 102382818; deoxyguanosine kinase: DGUOK (102380922).
  Deoxyguanosine <=> dGMP. dGMP + H2O <=> Deoxyguanosine + Orthophosphate (R01968, EC 3.1.3.5, 3.1.3.89). Catalysed by 5'-nucleotidase: 102368706, NT5M, NT5C, 102375304, NT5C2, NT5C1A; 5'-deoxynucleotidase: HDDC2 (102382600); 5'-nucleotidase: NT5E.
  Deoxyguanosine <=> Guanine. Deoxyguanosine + Orthophosphate <=> Guanine + 2-Deoxy-D-ribose 1-phosphate (R01969, EC 2.4.2.1). Catalysed by purine-nucleoside phosphorylase: 102367760, PNP, 102380838.
  Dihydrofolate <=> Folate. Dihydrofolate + NAD+ <=> Folate + NADH + H+ (R02235, EC 1.5.1.3). Catalysed by dihydrofolate reductase: DHFR.
  Folate <=> Tetrahydrofolate. Tetrahydrofolate + 2 NAD+ <=> Folate + 2 NADH + 2 H+ (R00937, EC 1.5.1.3). Catalysed by dihydrofolate reductase: DHFR.
  Tetrahydrofolate <=> 10-Formyltetrahydrofolate. 10-Formyltetrahydrofolate + NADP+ + H2O <=> Tetrahydrofolate + CO2 + NADPH + H+ (R00941, EC 1.5.1.6). Catalysed by formyltetrahydrofolate dehydrogenase: ALDH1L2 (102384520).
  5,10-Methylenetetrahydrofolate <=> 5-Methyltetrahydrofolate. 5-Methyltetrahydrofolate + NADP+ <=> 5,10-Methylenetetrahydrofolate + NADPH + H+ (R01224, EC 1.5.1.53). Catalysed by methylenetetrahydrofolate reductase (NADPH): MTHFR (102373612).
  Tetrahydrofolate <=> Folinic acid. Folinic acid + L-Glutamate <=> Tetrahydrofolate + N-Formyl-L-glutamate (R03189, EC 2.1.2.5). Catalysed by glutamate formiminotransferase / formiminotetrahydrofolate cyclodeaminase: FTCD.
  Folinic acid <=> 5,10-Methenyltetrahydrofolate. ATP + Folinic acid + H+ <=> ADP + Orthophosphate + 5,10-Methenyltetrahydrofolate (R02301, EC 6.3.3.2). Catalysed by 5-formyltetrahydrofolate cyclo-ligase: MTHFS (102372183).
  5,10-Methenyltetrahydrofolate <=> 5-Formiminotetrahydrofolate. 5-Formiminotetrahydrofolate + H+ <=> 5,10-Methenyltetrahydrofolate + Ammonia (R02302, EC 4.3.1.4). Catalysed by glutamate formiminotransferase / formiminotetrahydrofolate cyclodeaminase: FTCD.
  Tetrahydrofolate <=> 10-Formyltetrahydrofolate. L-Methionyl-tRNA + 10-Formyltetrahydrofolate <=> Tetrahydrofolate + N-Formylmethionyl-tRNA (R03940, EC 2.1.2.9). Catalysed by methionyl-tRNA formyltransferase: MTFMT (102377723).
  Tetrahydrofolate <=> 5,10-Methenyltetrahydrofolate. 5'-Phosphoribosylglycinamide + 5,10-Methenyltetrahydrofolate + H2O <=> 5'-Phosphoribosyl-N-formylglycinamide + Tetrahydrofolate (R04326, EC 2.1.2.2). Catalysed by phosphoribosylamine--glycine ligase / phosphoribosylglycinamide formyltransferase / phosphoribosylformylglycinamidine cyclo-ligase: GART, 102384374.
  Folate <=> Tetrahydrofolate. Tetrahydrofolate + 2 NADP+ <=> Folate + 2 NADPH + 2 H+ (R00940, EC 1.5.1.3). Catalysed by dihydrofolate reductase: DHFR.
  Dihydrofolate <=> Folate. Dihydrofolate + NADP+ <=> Folate + NADPH + H+ (R02236, EC 1.5.1.3). Catalysed by dihydrofolate reductase: DHFR.
  L-Methionine <=> 4-Methylthio-2-oxobutanoic acid. L-Methionine + H2O + Oxygen <=> 4-Methylthio-2-oxobutanoic acid + Ammonia + Hydrogen peroxide (R00648, EC 1.4.3.2). Catalysed by L-amino-acid oxidase: 102368180, 102384151, 102384392.
